Glycerophospholipid metabolism in Comamonas testosteroni ATCC 11996 (part 2 of 2)
Subsystem of AGORA2 Comamonas testosteroni ATCC 11996, a genome-scale metabolic model of Comamonas testosteroni ATCC 11996, version 2.01. It holds 177 reactions and 22 genes.

reaction | equation | compartment | EC | gene rule | PMID
anteisoheptadecanoyl-Phosphatidylglycerophosphate phosphohydrolase | H2O + Phosphatidylglycerophosphate (14-methyl-hexadecanoyl, anteiso-C17) => Phosphatidylglycerol (14-methyl-hexadecanoyl, anteiso-C17) + phosphate | cytosol | 3.1.3.27 | CTATCC11996_RS11300 | -
anteisoheptadecanoyl-CDPdiacylglycerol-serine O-phosphatidyltransferase | CDP-1,2-dianteisoheptadecanoylglycerol (14-methyl-hexadecanoyl, anteiso-C17) + L-serine => CMP + H+ + Phosphatidylserine (14-methyl-hexadecanoyl, anteiso-C17) | cytosol | 2.7.8.8 | CTATCC11996_RS22325 | -
anteisoheptadecanoyl-phosphatidylserine decarboxylase | H+ + Phosphatidylserine (14-methyl-hexadecanoyl, anteiso-C17) => CO2 + Phosphatidylethanolamine (14-methyl-hexadecanoyl, anteiso-C17) | cytosol | 4.1.1.65 | CTATCC11996_RS22115 | -
isotetradecanoyl-glycerol-3-phosphate O-acyltransferase | Glycerol 3-phosphate + H+ + fa1coa,Iso-C14:0 CoA Isotetradecanoyl-CoA => 1-isotetradecanoyl-sn-glycerol 3-phosphate (12-methyl-tridecanoyl, iso-C14) + CoA | cytosol | 2.3.1.15 | CTATCC11996_RS12740 and CTATCC11996_RS21805 | -
isotetradecanoyl-1-acylglycerol-3-phosphate O-acyltransferase | 1-isotetradecanoyl-sn-glycerol 3-phosphate (12-methyl-tridecanoyl, iso-C14) + fa1coa,Iso-C14:0 CoA Isotetradecanoyl-CoA => CoA + H+ + 1,2-diisotetradecanoyl-sn-glycerol 3-phosphate (12-methyl-tridecanoyl, iso-C14) | cytosol | 2.3.1.51 | CTATCC11996_RS09170 | -
isotetradecanoyl-phosphatidate cytidylyltransferase | CTP + H+ + 1,2-diisotetradecanoyl-sn-glycerol 3-phosphate (12-methyl-tridecanoyl, iso-C14) => CDP-1,2-diisotetradecanoylglycerol (12-methyl-tridecanoyl, iso-C14) + Diphosphate | cytosol | 2.7.7.41 | CTATCC11996_RS21260 | -
isotetradecanoyl-CDPdiacylglycerolsn-glycerol-3-phosphate 3-phosphatidyltransferase | CDP-1,2-diisotetradecanoylglycerol (12-methyl-tridecanoyl, iso-C14) + Glycerol 3-phosphate => CMP + H+ + Phosphatidylglycerophosphate (12-methyltridecanoyl, iso-C14) | cytosol | 2.7.8.5 | CTATCC11996_RS22255 | -
isotetradecanoyl-Phosphatidylglycerophosphate phosphohydrolase | H2O + Phosphatidylglycerophosphate (12-methyltridecanoyl, iso-C14) => Phosphatidylglycerol (12-methyltridecanoyl, iso-C14) + phosphate | cytosol | 3.1.3.27 | CTATCC11996_RS11300 | -
isotetradecanoyl-CDPdiacylglycerol-serine O-phosphatidyltransferase | CDP-1,2-diisotetradecanoylglycerol (12-methyl-tridecanoyl, iso-C14) + L-serine => CMP + H+ + Phosphatidylserine (12-methyl-tridecanoyl, iso-C14) | cytosol | 2.7.8.8 | CTATCC11996_RS22325 | -
isotetradecanoyl-phosphatidylserine decarboxylase | H+ + Phosphatidylserine (12-methyl-tridecanoyl, iso-C14) => CO2 + Phosphatidylethanolamine (12-methyl-tridecanoyl, iso-C14) | cytosol | 4.1.1.65 | CTATCC11996_RS22115 | -
isopentadecanoyl-glycerol-3-phosphate O-acyltransferase | Glycerol 3-phosphate + H+ + fa3coa,Iso-C15:0 CoA Isopentadecanoyl-CoA => 1-isopentadecanoyl-sn-glycerol 3-phosphate (13-methyl-tetradecanoyl, iso-C15) + CoA | cytosol | 2.3.1.15 | CTATCC11996_RS21805 and CTATCC11996_RS12740 | -
isopentadecanoyl-1-acylglycerol-3-phosphate O-acyltransferase | 1-isopentadecanoyl-sn-glycerol 3-phosphate (13-methyl-tetradecanoyl, iso-C15) + fa3coa,Iso-C15:0 CoA Isopentadecanoyl-CoA => CoA + H+ + 1,2-diisopentadecanoyl-sn-glycerol 3-phosphate (13-methyl-tetradecanoyl, iso-C15) | cytosol | 2.3.1.51 | CTATCC11996_RS09170 | -
isopentadecanoyl-phosphatidate cytidylyltransferase | CTP + H+ + 1,2-diisopentadecanoyl-sn-glycerol 3-phosphate (13-methyl-tetradecanoyl, iso-C15) => CDP-1,2-diisopentadecanoylglycerol (13-methyl-tetradecanoyl, iso-C15) + Diphosphate | cytosol | 2.7.7.41 | CTATCC11996_RS21260 | -
isopentadecanoyl-CDPdiacylglycerolsn-glycerol-3-phosphate 3-phosphatidyltransferase | CDP-1,2-diisopentadecanoylglycerol (13-methyl-tetradecanoyl, iso-C15) + Glycerol 3-phosphate => CMP + H+ + Phosphatidylglycerophosphate (13-methyltetradecanoyl, iso-C15) | cytosol | 2.7.8.5 | CTATCC11996_RS22255 | -
isopentadecanoyl-Phosphatidylglycerophosphate phosphohydrolase | H2O + Phosphatidylglycerophosphate (13-methyltetradecanoyl, iso-C15) => Phosphatidylglycerol (13-methyltetradecanoyl, iso-C15) + phosphate | cytosol | 3.1.3.27 | CTATCC11996_RS11300 | -
isopentadecanoyl-CDPdiacylglycerol-serine O-phosphatidyltransferase | CDP-1,2-diisopentadecanoylglycerol (13-methyl-tetradecanoyl, iso-C15) + L-serine => CMP + H+ + Phosphatidylserine (13-methyl-tetradecanoyl, iso-C15) | cytosol | 2.7.8.8 | CTATCC11996_RS22325 | -
isopentadecanoyl-phosphatidylserine decarboxylase | H+ + Phosphatidylserine (13-methyl-tetradecanoyl, iso-C15) => CO2 + Phosphatidylethanolamine (13-methyl-tetradecanoyl, iso-C15) | cytosol | 4.1.1.65 | CTATCC11996_RS22115 | -
isohexadecanoyl-glycerol-3-phosphate O-acyltransferase | Glycerol 3-phosphate + H+ + fa6coa,Iso-C16:0 CoA Isohexadecanoyl-CoA => 1-isohexadecanoyl-sn-glycerol 3-phosphate (14-methyl-pentadecanoyl, iso-C16) + CoA | cytosol | 2.3.1.15 | CTATCC11996_RS12740 and CTATCC11996_RS21805 | -
isohexadecanoyl-1-acylglycerol-3-phosphate O-acyltransferase | 1-isohexadecanoyl-sn-glycerol 3-phosphate (14-methyl-pentadecanoyl, iso-C16) + fa6coa,Iso-C16:0 CoA Isohexadecanoyl-CoA => CoA + H+ + 1,2-diisohexadecanoyl-sn-glycerol 3-phosphate (14-methyl-pentadecanoyl, iso-C16) | cytosol | 2.3.1.51 | CTATCC11996_RS09170 | -
isohexadecanoyl-phosphatidate cytidylyltransferase | CTP + H+ + 1,2-diisohexadecanoyl-sn-glycerol 3-phosphate (14-methyl-pentadecanoyl, iso-C16) => CDP-1,2-diisohexadecanoylglycerol (14-methyl-pentadecanoyl, iso-C16) + Diphosphate | cytosol | 2.7.7.41 | CTATCC11996_RS21260 | -
isohexadecanoyl-CDPdiacylglycerolsn-glycerol-3-phosphate 3-phosphatidyltransferase | CDP-1,2-diisohexadecanoylglycerol (14-methyl-pentadecanoyl, iso-C16) + Glycerol 3-phosphate => CMP + H+ + Phosphatidylglycerophosphate (14-methylpentadecanoyl, iso-C16) | cytosol | 2.7.8.5 | CTATCC11996_RS22255 | -
isohexadecanoyl-Phosphatidylglycerophosphate phosphohydrolase | H2O + Phosphatidylglycerophosphate (14-methylpentadecanoyl, iso-C16) => Phosphatidylglycerol (14-methylpentadecanoyl, iso-C16) + phosphate | cytosol | 3.1.3.27 | CTATCC11996_RS11300 | -
isohexadecanoyl-CDPdiacylglycerol-serine O-phosphatidyltransferase | CDP-1,2-diisohexadecanoylglycerol (14-methyl-pentadecanoyl, iso-C16) + L-serine => CMP + H+ + Phosphatidylserine (14-methyl-pentadecanoyl, iso-C16) | cytosol | 2.7.8.8 | CTATCC11996_RS22325 | -
isohexadecanoyl-phosphatidylserine decarboxylase | H+ + Phosphatidylserine (14-methyl-pentadecanoyl, iso-C16) => CO2 + Phosphatidylethanolamine (14-methyl-pentadecanoyl, iso-C16) | cytosol | 4.1.1.65 | CTATCC11996_RS22115 | -
isoheptadecanoyl-glycerol-3-phosphate O-acyltransferase | Glycerol 3-phosphate + fa11coa, Iso-C17:0 CoA Isoheptadecanoyl-CoA => 1-isoheptadecanoyl-sn-glycerol 3-phosphate (15-methyl-hexadecanoyl, iso-C17) + CoA | cytosol | 2.3.1.15 | CTATCC11996_RS12740 and CTATCC11996_RS21805 | -
isoheptadecanoyl-1-acylglycerol-3-phosphate O-acyltransferase | 1-isoheptadecanoyl-sn-glycerol 3-phosphate (15-methyl-hexadecanoyl, iso-C17) + fa11coa, Iso-C17:0 CoA Isoheptadecanoyl-CoA => CoA + 1,2-diisoheptadecanoyl-sn-glycerol 3-phosphate (15-methyl-hexadecanoyl, iso-C17) | cytosol | 2.3.1.51 | CTATCC11996_RS09170 | -
isoheptadecanoyl-phosphatidate cytidylyltransferase | CTP + H+ + 1,2-diisoheptadecanoyl-sn-glycerol 3-phosphate (15-methyl-hexadecanoyl, iso-C17) => CDP-1,2-diisoheptadecanoylglycerol (15-methyl-hexadecanoyl, iso-C17) + Diphosphate | cytosol | 2.7.7.41 | CTATCC11996_RS21260 | -
isoheptadecanoyl-CDPdiacylglycerolsn-glycerol-3-phosphate 3-phosphatidyltransferase | CDP-1,2-diisoheptadecanoylglycerol (15-methyl-hexadecanoyl, iso-C17) + Glycerol 3-phosphate => CMP + H+ + Phosphatidylglycerophosphate (15-methyl-hexadecanoyl, iso-C17) | cytosol | 2.7.8.5 | CTATCC11996_RS22255 | -
isoheptadecanoyl-Phosphatidylglycerophosphate phosphohydrolase | H2O + Phosphatidylglycerophosphate (15-methyl-hexadecanoyl, iso-C17) => Phosphatidylglycerol (15-methyl-hexadecanoyl, iso-C17) + phosphate | cytosol | 3.1.3.27 | CTATCC11996_RS11300 | -
isoheptadecanoyl-CDPdiacylglycerol-serine O-phosphatidyltransferase | CDP-1,2-diisoheptadecanoylglycerol (15-methyl-hexadecanoyl, iso-C17) + L-serine => CMP + H+ + Phosphatidylserine (15-methyl-hexadecanoyl, iso-C17) | cytosol | 2.7.8.8 | CTATCC11996_RS22325 | -
isoheptadecanoyl-phosphatidylserine decarboxylase | H+ + Phosphatidylserine (15-methyl-hexadecanoyl, iso-C17) => CO2 + Phosphatidylethanolamine (15-methyl-hexadecanoyl, iso-C17) | cytosol | 4.1.1.65 | CTATCC11996_RS22115 | -
Glycerol-3-Phosphate Dehydrogenase (NAD) | Glycerol 3-phosphate + NAD+ <=> Dihydroxyacetone phosphate + H+ + NADH | cytosol | 1.1.1.94 | CTATCC11996_RS02430 | -
Alkaline Phosphatase | Dihydroxyacetone phosphate + H2O => glycerone + phosphate | cytosol | 3.1.3.1 | CTATCC11996_RS10740 or CTATCC11996_RS13000 | -
glycerol-3-phosphate dehydrogenase (NADP) | Glycerol 3-phosphate + NADP+ => Dihydroxyacetone phosphate + H+ + NADPH | cytosol | 1.1.1.94 | CTATCC11996_RS02430 | -
Phosphatidylserine syntase (n-C14:0) | CDP-1,2-ditetradecanoylglycerol + L-serine => CMP + H+ + phosphatidylserine (ditetradecanoyl, n-C14:0) | cytosol | 2.7.8.8 | CTATCC11996_RS22325 | -
Phosphatidylserine decarboxylase (n-C14:0) | H+ + phosphatidylserine (ditetradecanoyl, n-C14:0) => CO2 + phosphatidylethanolamine (ditetradecanoyl, n-C14:0) | cytosol | 4.1.1.65 | CTATCC11996_RS22115 | -
diacylglycerol kinase (n-C12:0) | 1,2-Diacyl-sn-glycerol (didodecanoyl, n-C12:0) + ATP => ADP + H+ + 1,2-didodecanoyl-sn-glycerol 3-phosphate | cytosol | 2.7.1.107 | CTATCC11996_RS22365 or CTATCC11996_RS24880 | -
diacylglycerol kinase (n-C14:0) | 1,2-Diacyl-sn-glycerol (ditetradecanoyl, n-C14:0) + ATP => ADP + H+ + 1,2-ditetradecanoyl-sn-glycerol 3-phosphate | cytosol | 2.7.1.107 | CTATCC11996_RS24880 or CTATCC11996_RS22365 | -
diacylglycerol kinase (n-C14:1) | 1,2-Diacyl-sn-glycerol (ditetradec-7-enoyl, n-C14:1) + ATP => ADP + H+ + 1,2-ditetradec-7-enoyl-sn-glycerol 3-phosphate | cytosol | 2.7.1.107 | CTATCC11996_RS22365 or CTATCC11996_RS24880 | -
diacylglycerol kinase (n-C16:0) | 1,2-Diacyl-sn-glycerol (dihexadecanoyl, n-C16:0) + ATP => ADP + H+ + 1,2-dihexadecanoyl-sn-glycerol 3-phosphate | cytosol | 2.7.1.107 | CTATCC11996_RS22365 or CTATCC11996_RS24880 | -
diacylglycerol kinase (n-C16:1) | 1,2-Diacyl-sn-glycerol (dihexadec-9-enoyl, n-C16:1) + ATP => ADP + H+ + 1,2-dihexadec-9-enoyl-sn-glycerol 3-phosphate | cytosol | 2.7.1.107 | CTATCC11996_RS24880 or CTATCC11996_RS22365 | -
diacylglycerol kinase (n-C18:0) | 1,2-Diacyl-sn-glycerol (dioctadecanoyl, n-C18:0) + ATP => ADP + H+ + 1,2-dioctadecanoyl-sn-glycerol 3-phosphate | cytosol | 2.7.1.107 | CTATCC11996_RS24880 or CTATCC11996_RS22365 | -
diacylglycerol kinase (n-C18:1) | 1,2-Diacyl-sn-glycerol (dioctadec-11-enoyl, n-C18:1) + ATP => ADP + H+ + 1,2-dioctadec-11-enoyl-sn-glycerol 3-phosphate | cytosol | 2.7.1.107 | CTATCC11996_RS24880 or CTATCC11996_RS22365 | -
Glycerophosphodiester Phosphodiesterase (Glycerophosphocholine) | sn-Glycero-3-phosphocholine + H2O => Choline + Glycerol 3-phosphate + H+ | cytosol | 3.1.4.2, 3.1.4.46 | CTATCC11996_RS05535 or CTATCC11996_RS00610 | -
anteisoheptadecanoyl-Diacylglycerol kinase | 1,2-Dianteisoheptadecanoyl-sn-glycerol + ATP => ADP + H+ + 1,2-dianteisoheptadecanoyl-sn-glycerol 3-phosphate (14-methyl-hexadecanoyl, anteiso-C17) | cytosol | 2.7.1.107 | CTATCC11996_RS22365 or CTATCC11996_RS24880 | -
anteisopentadecanoyl-Diacylglycerol kinase | 1,2-Dianteisopentadecanoyl-sn-glycerol + ATP => ADP + H+ + 1,2-dianteisopentadecanoyl-sn-glycerol 3-phosphate (12-methyl-tetradecanoyl, anteiso-C15) | cytosol | 2.7.1.107 | CTATCC11996_RS24880 or CTATCC11996_RS22365 | -
isoheptadecanoyl-Diacylglycerol kinase | 1,2-Diisoheptadecanoyl-sn-glycerol + ATP => ADP + H+ + 1,2-diisoheptadecanoyl-sn-glycerol 3-phosphate (15-methyl-hexadecanoyl, iso-C17) | cytosol | 2.7.1.107 | CTATCC11996_RS24880 or CTATCC11996_RS22365 | -
isohexadecanoyl-Diacylglycerol kinase | 1,2-Diisohexadecanoyl-sn-glycerol + ATP => ADP + H+ + 1,2-diisohexadecanoyl-sn-glycerol 3-phosphate (14-methyl-pentadecanoyl, iso-C16) | cytosol | 2.7.1.107 | CTATCC11996_RS22365 or CTATCC11996_RS24880 | -
isopentadecanoyl-Diacylglycerol kinase | 1,2-Diisopentadecanoyl-sn-glycerol + ATP => ADP + H+ + 1,2-diisopentadecanoyl-sn-glycerol 3-phosphate (13-methyl-tetradecanoyl, iso-C15) | cytosol | 2.7.1.107 | CTATCC11996_RS24880 or CTATCC11996_RS22365 | -
isotetradecanoyl-Diacylglycerol kinase | 1,2-Diisotetradecanoyl-sn-glycerol + ATP => ADP + H+ + 1,2-diisotetradecanoyl-sn-glycerol 3-phosphate (12-methyl-tridecanoyl, iso-C14) | cytosol | 2.7.1.107 | CTATCC11996_RS22365 or CTATCC11996_RS24880 | -
Lysophospholipase L1 (2-acylglycerophosphoethanolamine, n-C12:0) | 1-Acyl-sn-glycero-3-phosphoethanolamine (n-C12:0) + H2O => laurate + sn-Glycero-3-phosphoethanolamine + H+ | cytosol | 3.1.1.5 | CTATCC11996_RS01660 | -
Glycerophosphodiester phosphodiesterase (Glycerophosphoethanolamine) | sn-Glycero-3-phosphoethanolamine + H2O => Ethanolamine + Glycerol 3-phosphate + H+ | cytosol | 3.1.4.46 | CTATCC11996_RS05535 or CTATCC11996_RS00610 | -
Lysophospholipase L1 (2-acylglycerophosphoethanolamine, n-C14:0) | 1-Acyl-sn-glycero-3-phosphoethanolamine (n-C14:0) + H2O => sn-Glycero-3-phosphoethanolamine + H+ + tetradecanoate (n-C14:0) | cytosol | 3.1.1.5 | CTATCC11996_RS01660 | -
Lysophospholipase L1 (2-acylglycerophosphoethanolamine, n-C14:1) | 1-Acyl-sn-glycero-3-phosphoethanolamine (n-C14:1) + H2O => sn-Glycero-3-phosphoethanolamine + H+ + tetradecenoate (n-C14:1) | cytosol | 3.1.1.5 | CTATCC11996_RS01660 | -
Lysophospholipase L1 (2-acylglycerophosphoethanolamine, n-C16:0) | 1-Acyl-sn-glycero-3-phosphoethanolamine (n-C16:0) + H2O => sn-Glycero-3-phosphoethanolamine + H+ + Hexadecanoate (n-C16:0) | cytosol | 3.1.1.5 | CTATCC11996_RS01660 | -
Lysophospholipase L1 (2-acylglycerophosphoethanolamine, n-C16:1) | 1-Acyl-sn-glycero-3-phosphoethanolamine (n-C16:1) + H2O => sn-Glycero-3-phosphoethanolamine + H+ + Hexadecenoate (n-C16:1) | cytosol | 3.1.1.5 | CTATCC11996_RS01660 | -
Lysophospholipase L1 (2-acylglycerophosphoethanolamine, n-C18:0) | 1-Acyl-sn-glycero-3-phosphoethanolamine (n-C18:0) + H2O => sn-Glycero-3-phosphoethanolamine + H+ + octadecanoate (n-C18:0) | cytosol | 3.1.1.5 | CTATCC11996_RS01660 | -
Lysophospholipase L1 (2-acylglycerophosphoethanolamine, n-C18:1) | 1-Acyl-sn-glycero-3-phosphoethanolamine (n-C18:1) + H2O => sn-Glycero-3-phosphoethanolamine + H+ + octadecenoate (n-C18:1) | cytosol | 3.1.1.5 | CTATCC11996_RS01660 | -
Lysophospholipase L1 (2-acylglycerophosphoglycerol, n-C12:0) | 1-Acyl-sn-glycero-3-phosphoglycerol (n-C12:0) + H2O => laurate + Glycerophosphoglycerol + H+ | cytosol | 3.1.1.5 | CTATCC11996_RS01660 | -
Glycerophosphodiester phosphodiesterase (Glycerophosphoglycerol) | Glycerophosphoglycerol + H2O => Glycerol 3-phosphate + Glycerol + H+ | cytosol | 3.1.4.46 | CTATCC11996_RS00610 or CTATCC11996_RS05535 | -
Lysophospholipase L1 (2-acylglycerophosphoglycerol, n-C14:0) | 1-Acyl-sn-glycero-3-phosphoglycerol (n-C14:0) + H2O => Glycerophosphoglycerol + H+ + tetradecanoate (n-C14:0) | cytosol | 3.1.1.5 | CTATCC11996_RS01660 | -
Lysophospholipase L1 (2-acylglycerophosphoglycerol, n-C14:1) | 1-Acyl-sn-glycero-3-phosphoglycerol (n-C14:1) + H2O => Glycerophosphoglycerol + H+ + tetradecenoate (n-C14:1) | cytosol | 3.1.1.5 | CTATCC11996_RS01660 | -
Lysophospholipase L1 (2-acylglycerophosphoglycerol, n-C16:0) | 1-Acyl-sn-glycero-3-phosphoglycerol (n-C16:0) + H2O => Glycerophosphoglycerol + H+ + Hexadecanoate (n-C16:0) | cytosol | 3.1.1.5 | CTATCC11996_RS01660 | -
Lysophospholipase L1 (2-acylglycerophosphoglycerol, n-C16:1) | 1-Acyl-sn-glycero-3-phosphoglycerol (n-C16:1) + H2O => Glycerophosphoglycerol + H+ + Hexadecenoate (n-C16:1) | cytosol | 3.1.1.5 | CTATCC11996_RS01660 | -
Lysophospholipase L1 (2-acylglycerophosphoglycerol, n-C18:0) | 1-Acyl-sn-glycero-3-phosphoglycerol (n-C18:0) + H2O => Glycerophosphoglycerol + H+ + octadecanoate (n-C18:0) | cytosol | 3.1.1.5 | CTATCC11996_RS01660 | -
Lysophospholipase L1 (2-acylglycerophosphoglycerol, n-C18:1) | 1-Acyl-sn-glycero-3-phosphoglycerol (n-C18:1) + H2O => Glycerophosphoglycerol + H+ + octadecenoate (n-C18:1) | cytosol | 3.1.1.5 | CTATCC11996_RS01660 | -
Lysophospholipase L2 (2-acylglycerophosphotidate, n-C12:0) | 2-dodecanoyl-sn-glycerol 3-phosphate + H2O => laurate + Glycerol 3-phosphate + 2 H+ | cytosol | 3.1.1.5 | CTATCC11996_RS01660 | -
Lysophospholipase L2 (2-acylglycerophosphotidate, n-C14:0) | 2-tetradecanoyl-sn-glycerol 3-phosphate + H2O => Glycerol 3-phosphate + 2 H+ + tetradecanoate (n-C14:0) | cytosol | 3.1.1.5 | CTATCC11996_RS01660 | -
Lysophospholipase L2 (2-acylglycerophosphotidate, n-C14:1) | 2-tetradec-7-enoyl-sn-glycerol 3-phosphate + H2O => Glycerol 3-phosphate + 2 H+ + tetradecenoate (n-C14:1) | cytosol | 3.1.1.5 | CTATCC11996_RS01660 | -
Lysophospholipase L2 (2-acylglycerophosphotidate, n-C16:0) | 2-hexadecanoyl-sn-glycerol 3-phosphate + H2O => Glycerol 3-phosphate + 2 H+ + Hexadecanoate (n-C16:0) | cytosol | 3.1.1.5 | CTATCC11996_RS01660 | -
Lysophospholipase L2 (2-acylglycerophosphotidate, n-C16:1) | 2-hexadec-9-enoyl-sn-glycerol 3-phosphate + H2O => Glycerol 3-phosphate + 2 H+ + Hexadecenoate (n-C16:1) | cytosol | 3.1.1.5 | CTATCC11996_RS01660 | -
Lysophospholipase L2 (2-acylglycerophosphotidate, n-C18:0) | 2-octadecanoyl-sn-glycerol 3-phosphate + H2O => Glycerol 3-phosphate + 2 H+ + octadecanoate (n-C18:0) | cytosol | 3.1.1.5 | CTATCC11996_RS01660 | -
Lysophospholipase L2 (2-acylglycerophosphotidate, n-C18:1) | 2-octadec-11-enoyl-sn-glycerol 3-phosphate + H2O => Glycerol 3-phosphate + 2 H+ + octadecenoate (n-C18:1) | cytosol | 3.1.1.5 | CTATCC11996_RS01660 | -
Lysophospholipase L2 (2-acylglycerophosphoethanolamine, n-C12:0) | 2-Acyl-sn-glycero-3-phosphoethanolamine (n-C12:0) + H2O => laurate + sn-Glycero-3-phosphoethanolamine + H+ | cytosol | 3.1.1.5 | CTATCC11996_RS01660 | -
Lysophospholipase L2 (2-acylglycerophosphoethanolamine, n-C14:0) | 2-Acyl-sn-glycero-3-phosphoethanolamine (n-C14:0) + H2O => sn-Glycero-3-phosphoethanolamine + H+ + tetradecanoate (n-C14:0) | cytosol | 3.1.1.5 | CTATCC11996_RS01660 | -
Lysophospholipase L2 (2-acylglycerophosphoethanolamine, n-C14:1) | 2-Acyl-sn-glycero-3-phosphoethanolamine (n-C14:1) + H2O => sn-Glycero-3-phosphoethanolamine + H+ + tetradecenoate (n-C14:1) | cytosol | 3.1.1.5 | CTATCC11996_RS01660 | -
Lysophospholipase L2 (2-acylglycerophosphoethanolamine, n-C16:0) | 2-Acyl-sn-glycero-3-phosphoethanolamine (n-C16:0) + H2O => sn-Glycero-3-phosphoethanolamine + H+ + Hexadecanoate (n-C16:0) | cytosol | 3.1.1.5 | CTATCC11996_RS01660 | -
Lysophospholipase L2 (2-acylglycerophosphoethanolamine, n-C16:1) | 2-Acyl-sn-glycero-3-phosphoethanolamine (n-C16:1) + H2O => sn-Glycero-3-phosphoethanolamine + H+ + Hexadecenoate (n-C16:1) | cytosol | 3.1.1.5 | CTATCC11996_RS01660 | -
Lysophospholipase L2 (2-acylglycerophosphoethanolamine, n-C18:0) | 2-Acyl-sn-glycero-3-phosphoethanolamine (n-C18:0) + H2O => sn-Glycero-3-phosphoethanolamine + H+ + octadecanoate (n-C18:0) | cytosol | 3.1.1.5 | CTATCC11996_RS01660 | -
Lysophospholipase L2 (2-acylglycerophosphoethanolamine, n-C18:1) | 2-Acyl-sn-glycero-3-phosphoethanolamine (n-C18:1) + H2O => sn-Glycero-3-phosphoethanolamine + H+ + octadecenoate (n-C18:1) | cytosol | 3.1.1.5 | CTATCC11996_RS01660 | -
Lysophospholipase L2 (2-acylglycerophosphoglycerol, n-C12:0) | 2-Acyl-sn-glycero-3-phosphoglycerol (n-C12:0) + H2O => laurate + Glycerophosphoglycerol + H+ | cytosol | 3.1.1.5 | CTATCC11996_RS01660 | -
Lysophospholipase L2 (2-acylglycerophosphoglycerol, n-C14:0) | 2-Acyl-sn-glycero-3-phosphoglycerol (n-C14:0) + H2O => Glycerophosphoglycerol + H+ + tetradecanoate (n-C14:0) | cytosol | 3.1.1.5 | CTATCC11996_RS01660 | -
Lysophospholipase L2 (2-acylglycerophosphoglycerol, n-C14:1) | 2-Acyl-sn-glycero-3-phosphoglycerol (n-C14:1) + H2O => Glycerophosphoglycerol + H+ + tetradecenoate (n-C14:1) | cytosol | 3.1.1.5 | CTATCC11996_RS01660 | -
Lysophospholipase L2 (2-acylglycerophosphoglycerol, n-C16:0) | 2-Acyl-sn-glycero-3-phosphoglycerol (n-C16:0) + H2O => Glycerophosphoglycerol + H+ + Hexadecanoate (n-C16:0) | cytosol | 3.1.1.5 | CTATCC11996_RS01660 | -
Lysophospholipase L2 (2-acylglycerophosphoglycerol, n-C16:1) | 2-Acyl-sn-glycero-3-phosphoglycerol (n-C16:1) + H2O => Glycerophosphoglycerol + H+ + Hexadecenoate (n-C16:1) | cytosol | 3.1.1.5 | CTATCC11996_RS01660 | -
Lysophospholipase L2 (2-acylglycerophosphoglycerol, n-C18:0) | 2-Acyl-sn-glycero-3-phosphoglycerol (n-C18:0) + H2O => Glycerophosphoglycerol + H+ + octadecanoate (n-C18:0) | cytosol | 3.1.1.5 | CTATCC11996_RS01660 | -
Lysophospholipase L2 (2-acylglycerophosphoglycerol, n-C18:1) | 2-Acyl-sn-glycero-3-phosphoglycerol (n-C18:1) + H2O => Glycerophosphoglycerol + H+ + octadecenoate (n-C18:1) | cytosol | 3.1.1.5 | CTATCC11996_RS01660 | -